blankName (bioengtaltech/eciYali5-GEM): Propanoate metabolism
Organism: Yarrowia lipolytica CLIB122
6 reactions and 5 genes.

reaction | equation | compartment | EC | gene rule | PMID
2-methylcitrate synthase | H2O [mitochondrion] + oxaloacetate [mitochondrion] + propionyl-CoA [mitochondrion] + 0.0847937 prot_Q6C7I2 [cytoplasm] -> H+_p+1 [mitochondrion] + CoA [mitochondrion] + 2-methylcitrate [mitochondrion] | several | - | YALI0E00638g | -
2-methylcitrate dehydratase | 2-methylcitrate [mitochondrion] + 9.85986 prot_Q6C354 [cytoplasm] -> (2S,3R)-3-hydroxybutane-1,2,3-tricarboxylic acid [mitochondrion] | several | - | YALI0F02497g | -
2-methylcitrate dehydratase (reversible) | (2S,3R)-3-hydroxybutane-1,2,3-tricarboxylic acid [mitochondrion] + 2.8598 prot_Q6C354 [cytoplasm] -> 2-methylcitrate [mitochondrion] | several | - | YALI0F02497g | -
methylisocitrate lyase | (2S,3R)-3-hydroxybutane-1,2,3-tricarboxylic acid [mitochondrion] + 0.353269 prot_P41555 [cytoplasm] -> pyruvate [mitochondrion] + succinate [mitochondrion] | several | - | YALI0C16885g | -
methylisocitrate lyase | (2S,3R)-3-hydroxybutane-1,2,3-tricarboxylic acid [mitochondrion] + 0.877276 prot_Q6BZP5 [cytoplasm] -> pyruvate [mitochondrion] + succinate [mitochondrion] | several | - | YALI0F31999g | -
2-methylcitrate synthase | H2O [mitochondrion] + oxaloacetate [mitochondrion] + propionyl-CoA [mitochondrion] + 0.062261 prot_Q6C793 [cytoplasm] -> H+_p+1 [mitochondrion] + CoA [mitochondrion] + 2-methylcitrate [mitochondrion] | several | - | YALI0E02684g | -

Genes: YALI0F02497g, YALI0E00638g, YALI0E02684g, YALI0C16885g, YALI0F31999g